AGORA2 Escherichia coli Jurua 18 11: Alanine and aspartate metabolism
Organism: Escherichia coli Jurua 18 11
12 reactions and 17 genes.

1. Alanine Racemase (ALAR), EC 5.1.1.1
   L-alanine <=> D-alanine  (cytosol)
   Genes: 1115999.3.1360.peg or 1115999.3.4551.peg

2. D-alanine--D-alanine ligase (EC 6.3.2.4) (ALAALA)
   2 D-alanine + ATP => ADP + D-Alanyl-D-alanine + H+ + phosphate  (cytosol)

3. D-Amino acid dehydrogenase (DAAD), EC 1.4.99.1
   D-alanine + FAD + H2O => FADH2 + Ammonium + Pyruvate  (cytosol)
   Genes: ECJURUA1811_RS06810 or WP_001266908.1

4. N-Acetyl-L-Aspartate Amidohydrolase (NACASPAH), EC 3.5.1.15
   N-acetyl-L-aspartate(2-) + H2O => Acetate + L-aspartate  (cytosol)
   Genes: ECJURUA1811_RS09605

5. Argininosuccinate Synthase (ARGSS), EC 6.3.4.5
   L-aspartate + ATP + L-citrulline => AMP + N(omega)-(L-Arginino)succinate + H+ + Diphosphate  (cytosol)
   Genes: 1115999.3.3481_23.peg

6. Argininosuccinate Lyase (ARGSL), EC 4.3.2.1
   N(omega)-(L-Arginino)succinate <=> L-arginine + Fumarate  (cytosol)
   Genes: 1115999.3.1323_25.peg or 1115999.3.4448_26.peg

7. Asparagine Synthase (Glutamine-Hydrolysing) (ASNS1), EC 6.3.5.4
   L-aspartate + ATP + L-glutamine + H2O => AMP + L-asparagine + L-glutamate + H+ + Diphosphate  (cytosol)
   Genes: 1115999.3.753_11.peg

8. L Aspartate ammonia ligase ADP forming (ASPNH4L)
   L-aspartate + ATP + Ammonium <=> ADP + L-asparagine + H+ + phosphate  (cytosol)
   Genes: ECJURUA1811_RS16460

9. L-Asparagine Amidohydrolase / Cyanoamino Acid Metabolism / Nitrogen Metabolism Ec:3.5.1.1 Ec:3.5.1.38 (r0127)
   L-asparagine + H2O => L-aspartate + Ammonium  (cytosol)
   Genes: 1115999.3.1903_16.peg or 1115999.3.3229_15.peg

10. asparagine synthetase (ASNS2), EC 6.3.1.1
   L-aspartate + ATP + Ammonium => AMP + L-asparagine + H+ + Diphosphate  (cytosol)
   Genes: 1115999.3.4235.peg

11. L-aspartase (ASPT), EC 4.3.1.1
   L-aspartate => Fumarate + Ammonium  (cytosol)
   Genes: WP_000069437.1 or ECJURUA1811_RS23275

12. Aspartate Transaminase (ASPTA), EC 2.6.1.1
   2-Oxoglutarate + L-aspartate <=> L-glutamate + Oxaloacetate  (cytosol)
   Genes: 1115999.3.1111.peg or 1115999.3.4834.peg